Glycine, serine and threonine metabolism in Streptococcus gallolyticus (strain ATCC 43143 / F-1867)
Subsystem of Path2Models BMID000000142072, a genome-scale metabolic model of Streptococcus gallolyticus (strain ATCC 43143 / F-1867). It holds 21 reactions and 27 genes.
The model assigns no subsystems; reactions are grouped by the KEGG pathway of their KEGG reaction, so a group may be only a fragment of its pathway. Arrows are two-way because the pipeline did not curate directions.

reaction | equation | compartment | EC | gene rule | PMID
MNXR861_i: ATP:L-aspartate 4-phosphotransferase | ATP + L-aspartate(1-) <-> 4-phosphonato-L-aspartic acid(2-) + ADP | intracellular | 2.7.2.4 | SGGB_0359 | -
MNXR832_i: L-Aspartate-4-semialdehyde:NADP+ oxidoreductase (phosphorylating) | H(+) + 4-phosphonato-L-aspartic acid(2-) + NADPH <-> L-aspartate 4-semialdehyde + NADP(+) + phosphate | intracellular | 1.2.1.11 | SGGB_1103 | -
MNXR3044_i: L-Homoserine:NAD+ oxidoreductase | H(+) + NADH(2-) + L-aspartate 4-semialdehyde <-> L-homoserine zwitterion + NAD(+) | intracellular | 1.1.1.3 | SGGB_1235 | -
MNXR3047_i: ATP:L-homoserine O-phosphotransferase | H(+) + O-phosphonato-L-homoserine(2-) + ADP <-> ATP + L-homoserine zwitterion | intracellular | 2.7.1.39 | SGGB_1234 | -
MNXR3045_i: L-homoserine:NADP+ oxidoreductase | H(+) + L-aspartate 4-semialdehyde + NADPH <-> L-homoserine zwitterion + NADP(+) | intracellular | 1.1.1.3 | SGGB_1235 | -
MNXR4184_i: 3-Phospho-D-glycerate:NAD+ 2-oxidoreductase | H(+) + NADH(2-) + 3-phospho-hydroxypyruvate <-> 3-phospho-D-glycerate + NAD(+) | intracellular | 1.1.1.95 | SGGB_0834 or SGGB_1731 | -
MNXR4195_i: 2-Phospho-D-glycerate 2,3-phosphomutase | 3-phospho-D-glycerate <-> 2-phospho-D-glycerate | intracellular | 5.4.2.1, 5.4.2.4 | SGGB_0311 or SGGB_0619 or SGGB_0994 or SGGB_0995 or SGGB_0996 or SGGB_1516 | -
MNXR2756_i: ATP:(R)-glycerate 3-phosphotransferase | H(+) + 3-phospho-D-glycerate + ADP <-> D-glycerate + ATP | intracellular | 2.7.1.31 | SGGB_1455 | -
MNXR2572_i: dihydrolipoylprotein:NAD+ oxidoreductase | H(+) + NADH(2-) + lipoylprotein <-> dihydrolipoylprotein + NAD(+) | intracellular | 1.8.1.4 | SGGB_0855 | -
MNXR55550_i: S-aminomethyldihydrolipoylprotein:(6S)-tetrahydrofolate aminomethyltransferase (ammonia-forming) | NH4(+) + dihydrolipoylprotein + (6R)-5,10-methylenetetrahydrofolate <-> (6S)-5,6,7,8-tetrahydrofolate + S(8)-aminomethyldihydrolipoylprotein | intracellular | 2.1.2.10 | SGGB_1028 | -
MNXR2619_i: 5,10-Methylenetetrahydrofolate:glycine hydroxymethyltransferase | (6R)-5,10-methylenetetrahydrofolate + H2O + glycine <-> L-serine + (6S)-5,6,7,8-tetrahydrofolate | intracellular | 2.1.2.1 | SGGB_1028 | -
MNXR4486_i: O-phospho-L-serine phosphohydrolase | H2O + O-phospho-L-serine <-> L-serine + phosphate | intracellular | 3.1.3.2, 3.1.3.26, 3.1.3.3, 3.1.3.8 | SGGB_1465 | -
MNXR4812_i: L-serine ammonia-lyase | NH4(+) + pyruvate <-> L-serine | intracellular | 4.2.1.13, 4.3.1.15, 4.3.1.17, 4.3.1.19 | SGGB_2273 or SGGB_2274 or SGGB_0336 | -
MNXR5139_i: L-serine hydro-lyase [adding 1-C-(indol-3-yl)glycerol 3-phosphate; L-tryptophan and glyceraldehyde-3-phosphate-forming] | H2O + D-glyceraldehyde 3-phosphate + L-tryptophan zwitterion <-> L-serine + (1S,2R)-1-C-(indol-3-yl)glycerol 3-phosphate(2-) | intracellular | 4.2.1.20 | SGGB_0555 or SGGB_0556 | -
MNXR5465_i: L-Serine:glyoxylate aminotransferase | L-serine + glyoxylate <-> glycine + 3-hydroxypyruvate | intracellular | 2.6.1.45 | SGGB_1028 | -
MNXR5056_i: L-Allothreonine acetaldehyde-lyase | glycine + acetaldehyde <-> L-allothreonine zwitterion | intracellular | 4.1.2.48, 4.1.2.49, 4.1.2.5 | SGGB_1957 | -
MNXR5055_i: L-threonine acetaldehyde-lyase (glycine-forming) | glycine + acetaldehyde <-> L-threonine zwitterion | intracellular | 4.1.2.48, 4.1.2.5 | SGGB_1957 | -
MNXR5058_i: L-threonine ammonia-lyase (2-oxobutanoate-forming) | NH4(+) + 2-oxobutanoate <-> L-threonine zwitterion | intracellular | 4.3.1.19 | SGGB_0336 | -
MNXR5064_i: O-phospho-L-homoserine phosphate-lyase (adding water;L-threonine-forming) | O-phosphonato-L-homoserine(2-) + H2O <-> L-threonine zwitterion + phosphate | intracellular | 4.2.3.1, 4.2.99.2 | SGGB_0041 | -
MNXR32268_i: 3-Phosphoserine:2-oxoglutarate aminotransferase | 2-oxoglutarate + O-phospho-L-serine <-> 3-phospho-hydroxypyruvate + L-glutamate | intracellular | 2.6.1.52 | SGGB_1733 | -
MNXR949_i: Trimethylaminoacetate:L-homosysteine S-methyltransferase | homocysteine zwitterion + betaine <-> N,N-dimethylglycine zwitterion + L-methionine zwitterion | intracellular | 2.1.1.5 | SGGB_1246 or SGGB_1309 or SGGB_1310 | -

Genes: SGGB_0311, SGGB_0619, SGGB_0994, SGGB_0995, SGGB_0996, SGGB_1516, SGGB_1455, SGGB_0834, SGGB_1731, SGGB_1957, SGGB_0359, SGGB_1733, SGGB_1465, SGGB_1028, SGGB_0336, SGGB_0041, SGGB_1103, SGGB_2273, SGGB_2274, SGGB_1234, SGGB_1235, SGGB_0855, SGGB_0555, SGGB_0556, SGGB_1246, SGGB_1309, SGGB_1310